[2Fe-2S] iron-sulfur cluster biosynthesis in an organism or community that the file does not name
Subsystem of UTI89 (PaulineGHG/aucomana), a genome-scale metabolic model of an organism or community that the file does not name. It holds 3 reactions and 4 genes.

reaction | equation | compartment | EC | gene rule | PMID
cysteine desulfurase | L-cysteine + a [cysteine desulfurase]-S-sulfanyl-[disordered-form scaffold protein] complex => L-alanine + an S-sulfanyl-[cysteine desulfurase]-S-sulfanyl-[disordered-form scaffold protein] complex | cytosol | - | (UTI89_C3183) or (UTI89_C2852) or (UTI89_C1872) | -
cysteine desulfurase | L-cysteine + an [L-cysteine desulfurase] => L-alanine + an S-sulfanyl-[L-cysteine desulfurase] | cytosol | - | (UTI89_C1872) or (UTI89_C2852) or (UTI89_C3183) | -
SufA scaffold protein for iron-sulfur cluster assembly | an S-sulfanyl-[L-cysteine desulfurase] + a [disordered-form [Fe-S] cluster scaffold protein] => an S-sulfanyl-[cysteine desulfurase]-[disordered-form scaffold protein] complex | cytosol | - | UTI89_C1876 | -